One subsystem of SRR22360822_bin.19 (ParkinsonLab/Chicken_microbiome), a genome-scale metabolic model of an organism or community that the file does not name: 9 reactions and 3 genes.

reaction | equation | compartment | EC | gene rule | PMID
(2E,6E)-farnesyl-diphosphate:isopentenyl-diphosphate cistransferase (adding 8 isopentenyl units) | 7 Isopentenyldiphosphate + trans,trans,cis-Geranylgeranyl diphosphate -> 7 H+ + 7 PPi + Bactoprenyl diphosphate | cytosol | 2.5.1.31 | k141_45477_1268_1960 | -
Undecaprenyl-diphosphate phosphohydrolase | H2O + Bactoprenyl diphosphate -> 2 H+ + Phosphate + Undecaprenylphosphate | cytosol | 3.6.1.27 | k141_176430_3154_2342 or k141_187411_2095_1277 | -
trans,trans,cis-geranylgeranyl-diphosphate:isopentenyl-diphosphate | H+ + Isopentenyldiphosphate + trans,trans,cis-Geranylgeranyl diphosphate -> PPi + ditrans,dicis-Pentaprenyl diphosphate | cytosol | 2.5.1.31 | k141_45477_1268_1960 | -
ditrans,dicis-pentaprenyl-diphosphate:isopentenyl-diphosphate | Isopentenyldiphosphate + ditrans,dicis-Pentaprenyl diphosphate -> H+ + PPi + ditrans,tricis-Hexaprenyl diphosphate | cytosol | 2.5.1.31 | k141_45477_1268_1960 | -
ditrans,tricis-hexaprenyl-diphosphate:isopentenyl-diphosphate | Isopentenyldiphosphate + ditrans,tricis-Hexaprenyl diphosphate -> H+ + PPi + ditrans,tetracis-Heptaprenyl diphosphate | cytosol | 2.5.1.31 | k141_45477_1268_1960 | -
ditrans,tetracis-heptaprenyl-diphosphate:isopentenyl-diphosphate | Isopentenyldiphosphate + ditrans,tetracis-Heptaprenyl diphosphate -> H+ + PPi + ditrans,pentacis-Octaprenyl diphosphate | cytosol | 2.5.1.31 | k141_45477_1268_1960 | -
ditrans,pentacis-octaprenyl-diphosphate:isopentenyl-diphosphate | Isopentenyldiphosphate + ditrans,pentacis-Octaprenyl diphosphate -> H+ + PPi + ditrans,hexacis-Nonaprenyl diphosphate | cytosol | 2.5.1.31 | k141_45477_1268_1960 | -
ditrans,hexacis-nonaprenyl-diphosphate:isopentenyl-diphosphate | Isopentenyldiphosphate + ditrans,hexacis-Nonaprenyl diphosphate -> 3 H+ + PPi + all trans Decaprenyl diphosphate | cytosol | 2.5.1.31 | k141_45477_1268_1960 | -
Di-trans-poly-cis-decaprenylcistransferase | Isopentenyldiphosphate + all trans Decaprenyl diphosphate -> H+ + PPi + Bactoprenyl diphosphate | cytosol | 2.5.1.31 | k141_45477_1268_1960 | -

Subsystem: di-trans,poly-cis-undecaprenyl phosphate biosynthesis